Folate metabolism in Acinetobacter calcoaceticus NIPH 13
Subsystem of AGORA2 Acinetobacter calcoaceticus NIPH 13, a genome-scale metabolic model of Acinetobacter calcoaceticus NIPH 13, version 2.01. It holds 30 reactions and 30 genes.

reaction | equation | compartment | EC | gene rule | PMID
ADCS: 4-amino-4-deoxychorismate synthase | chorismate + L-glutamine -> 4-amino-4-deoxychorismate + L-glutamate | cytosol | 2.6.1.85 | 1217654.3.1445_22.peg or 1217654.3.3351_21.peg | -
ADCL: 4-aminobenzoate synthase | 4-amino-4-deoxychorismate -> 4-Aminobenzoate + H+ + Pyruvate | cytosol | 4.1.3.38 | 1217654.3.3487.peg | -
DHPS: dihydropteroate synthase | 2-Amino-4-hydroxy-6-hydroxymethyl-7,8-dihydropteridine + 4-Aminobenzoate -> Dihydropteroate + H2O | cytosol | 2.5.1.15 | F997_RS18420 or WP_004643854.1 | -
DHFS: dihydrofolate synthase | ATP + Dihydropteroate + L-glutamate -> ADP + 7,8-Dihydrofolate + H+ + phosphate | cytosol | 6.3.2.12 | 1217654.3.146_11_19.peg | -
DHFOR2: dihydrofolate reductase | 7,8-Dihydrofolate + NADP+ <-> Folate + NADPH | cytosol | 1.5.1.3 | F997_RS06495 | -
DHFR: Dihydrofolate Reductase | 7,8-Dihydrofolate + H+ + NADPH <-> NADP+ + 5,6,7,8-Tetrahydrofolate | cytosol | 1.5.1.3 | 1217654.3.1272_12.peg | -
5MTHFGLUNFT: 5-Formyltetrahydrofolate:L-glutamate N-formiminotransferase | 5-formyltetrahydrofolate(2-) + L-glutamate <-> H+ + N-Formyl-L-glutamate + 5,6,7,8-Tetrahydrofolate | cytosol | - | WP_004640208.1 or F997_RS03985 | -
FPGS_tm: TetrahydrofolateL-glutamate gamma-ligase (ADP-forming) | ATP + L-glutamate + 5,6,7,8-Tetrahydrofolate -> ADP + H+ + phosphate + Tetrahydrofolyl-[Glu](2) | cytosol | 6.3.2.17 | 1217654.3.146_11_19.peg | -
GLUFORT: Glutamate formiminotransferase (EC 2.1.2.5) @ Glutamate formyltransferase | 5-Formiminotetrahydrofolate + L-glutamate <-> N-Formimidoyl-L-glutamate + H+ + 5,6,7,8-Tetrahydrofolate | cytosol | 2.1.2.5 | F997_RS03985 or WP_004640208.1 | -
GLYCL: Glycine Cleavage System | Glycine + NAD+ + 5,6,7,8-Tetrahydrofolate -> CO2 + 5,10-Methylenetetrahydrofolate + NADH + Ammonium | cytosol | 2.1.2.10 | F997_RS17755 or purN | -
METFR: methylenetetrahydrofolate reductase NADPH2 | 5-Methyltetrahydrofolate + NADP+ <-> 2 H+ + 5,10-Methylenetetrahydrofolate + NADPH | cytosol | 1.5.1.20 | F997_RS16760 or F997_RS13635 | -
MTHFD: Methylenetetrahydrofolate Dehydrogenase (NADP) | 5,10-Methylenetetrahydrofolate + NADP+ <-> 5,10-Methenyltetrahydrofolate + NADPH | cytosol | 1.5.1.5 | F997_RS18385 and F997_RS18385 | -
FOMETR: aminomethyltransferase | 5-formyltetrahydrofolate(2-) + H+ <-> H2O + 5,10-Methenyltetrahydrofolate | cytosol | - | purN or F997_RS17755 | -
MTHFC: Methenyltetrahydrofolate Cyclohydrolase | H2O + 5,10-Methenyltetrahydrofolate <-> 10-Formyltetrahydrofolate + H+ | cytosol | 3.5.4.9 | F997_RS18385 and F997_RS18385 | -
FPGS7: Folylpolyglutamate Synthetase (10Fthf) | 10-Formyltetrahydrofolate + ATP + 4 L-glutamate -> 10-formyltetrahydrofolate-[Glu](5) + ADP + 3 H2O + H+ + phosphate | cytosol | 6.3.2.17 | F997_RS00745 and F997_RS00745 | -
FTHFD: formyltetrahydrofolate deformylase | 10-Formyltetrahydrofolate + H2O -> Formate + H+ + 5,6,7,8-Tetrahydrofolate | cytosol | 3.5.1.10 | WP_004641036.1 or F997_RS06465 | -
FDHFL: Formate:dihydrofolate ligase (ADP-forming) | ATP + 7,8-Dihydrofolate + Formate <-> 10-Formyldihydrofolate + ADP + phosphate | cytosol | - | WP_034679090.1 | -
THFHL: rxn03005 | N2-Formyl-N1-(5-phospho-D-ribosyl)glycinamide + 2 H+ + 5,6,7,8-Tetrahydrofolate <-> N1-(5-Phospho-D-ribosyl)glycinamide + H2O + 5,10-Methenyltetrahydrofolate | cytosol | - | purN or F997_RS17755 | -
FOLD3: dihydropteroate synthase | 2-Amino-4-hydroxy-6-hydroxymethyl-7,8-dihydropteridine diphosphate + 4-Aminobenzoate -> Dihydropteroate + Diphosphate | cytosol | 2.5.1.15 | 1217654.3.3654.peg | -
AKP1: alkaline phosphatase (Dihydroneopterin) | 7,8-dihydroneopterin 3-triphosphate(4-) + 3 H2O -> Dihydroneopterin + 2 H+ + 3 phosphate | cytosol | 3.1.3.1 | F997_RS06530 | -
DHNPA: dihydroneopterin aldolase | Dihydroneopterin -> 2-Amino-4-hydroxy-6-hydroxymethyl-7,8-dihydropteridine + glycolaldehyde | cytosol | 4.1.2.25 | 1217654.3.3122_7.peg | -
HPPK: 2-amino-4-hydroxy-6-hydroxymethyldihydropteridine diphosphokinase | 2-Amino-4-hydroxy-6-hydroxymethyl-7,8-dihydropteridine + ATP -> 2-Amino-4-hydroxy-6-hydroxymethyl-7,8-dihydropteridine diphosphate + AMP + H+ | cytosol | 2.7.6.3 | 1217654.3.1395.peg or 1217654.3.3121.peg | -
DAPMDH: Meso-diaminopimelate D-dehydrogenase | meso-2,6-Diaminoheptanedioate + H2O + NADP+ <-> H+ + L-2-Amino-6-oxopimelate + NADPH + Ammonium | cytosol | 1.4.1.16 | 1217654.3.3603.peg | -
DNTPPA: Dihydroneopterin triphosphate pyrophosphatase | 7,8-dihydroneopterin 3-triphosphate(4-) + H2O -> Dihydroneopterin monophosphate + H+ + Diphosphate | cytosol | 3.6.1.- | - | -
DNMPPA: Dihydroneopterin monophosphate dephosphorylase | Dihydroneopterin monophosphate + H2O -> Dihydroneopterin + phosphate | cytosol | 3.6.1.- | - | -
FTHFCL: 5-Formethyltetrahydrofolate Cyclo-Ligase | 5-formyltetrahydrofolate(2-) + ATP -> ADP + 5,10-Methenyltetrahydrofolate + phosphate | cytosol | 6.3.3.2 | (WP_004641842.1 or F997_RS09215) or (DY143_RS09945 or WP_004639527.1) | -
r0120: GTP 7, 8-8, 9-Dihydrolase | GTP + H2O -> Formamidopyrimidine nucleoside triphosphate | cytosol | 3.5.4.16 | F997_RS16890 | -
r0775: Formamidopyrimidine Nucleoside Triphosphate 7, 8-8, 9-Dihydrolase | Formamidopyrimidine nucleoside triphosphate + H2O -> 2,5-Diaminopyrimidine nucleoside triphosphate + Formate + H+ | cytosol | 3.5.4.16 | F997_RS16890 | -
r0777: GTP 7, 8-8, 9-Dihydrolase | 2,5-Diaminopyrimidine nucleoside triphosphate -> 2,5-Diamino-6-(5-triphosphoryl-3,4-trihydroxy-2-oxopentyl)- amino-4-oxopyrimidine | cytosol | 3.5.4.16 | F997_RS16890 | -
r0708: 2-Amino-4-Hydroxy-6- (Erythro-1, 2, 3-Trihydroxypropyl) Dihydropteridine Triphosphate 7, 8-8, 9-Dihydrolase | 7,8-dihydroneopterin 3-triphosphate(4-) + H2O -> 2,5-Diamino-6-(5-triphosphoryl-3,4-trihydroxy-2-oxopentyl)- amino-4-oxopyrimidine | cytosol | 3.5.4.16 | F997_RS16890 | -

Genes: WP_004640208.1, F997_RS03985, 1217654.3.3487.peg, 1217654.3.1445_22.peg, 1217654.3.3351_21.peg, F997_RS06530, 1217654.3.3603.peg, F997_RS06495, 1217654.3.1272_12.peg, 1217654.3.146_11_19.peg, 1217654.3.3122_7.peg, F997_RS18420, WP_004643854.1, WP_034679090.1, 1217654.3.3654.peg, purN, F997_RS17755, F997_RS00745, WP_004641842.1, F997_RS09215, DY143_RS09945, WP_004639527.1, WP_004641036.1, F997_RS06465, 1217654.3.1395.peg, 1217654.3.3121.peg, F997_RS16760, F997_RS13635, F997_RS18385, F997_RS16890